Histidine metabolism in an organism or community that the file does not name
Subsystem of SRR9219985.asm1 (Gibbons-Lab/2021_microbiome_course_data), a genome-scale metabolic model of an organism or community that the file does not name. It holds 19 reactions and 18 genes.
The model file names no subsystems; reactions are grouped by the subsystem or pathway that their identifiers have in BiGG, VMH, KEGG or MetaCyc, so a group may be only a fragment of its pathway.

reaction | equation | compartment | EC | gene rule | PMID
PRPPS: Phosphoribosylpyrophosphate synthetase | ATP + Alpha-D-Ribose 5-phosphate ⇌ AMP + H+ + 5-Phospho-alpha-D-ribose 1-diphosphate | cytosol | 2.7.6.1 | k141_144_73 or k141_175_24 | -
ATPPRT: ATP phosphoribosyltransferase | ATP + 5-Phospho-alpha-D-ribose 1-diphosphate → Diphosphate + 1-(5-Phosphoribosyl)-ATP | cytosol | 2.4.2.17 | k141_13_8 | -
PRATPP: Phosphoribosyl-ATP pyrophosphatase | H2O + 1-(5-Phosphoribosyl)-ATP → H+ + Diphosphate + 1-(5-Phosphoribosyl)-AMP | cytosol | 3.6.1.31 | k141_13_15 or k141_13_9 or k141_189_84 | -
PRAMPC: Phosphoribosyl-AMP cyclohydrolase | H2O + 1-(5-Phosphoribosyl)-AMP → 1-(5-Phosphoribosyl)-5-[(5-phosphoribosylamino)methylideneamino]imidazole-4-carboxamide | cytosol | 3.5.4.19 | k141_13_15 or k141_13_9 | -
PRMICI: 1-(5-phosphoribosyl)-5-[(5-phosphoribosylamino)methylideneamino)imidazole-4-carboxamide isomerase | 1-(5-Phosphoribosyl)-5-[(5-phosphoribosylamino)methylideneamino]imidazole-4-carboxamide ⇌ 5-[(5-phospho-1-deoxyribulos-1-ylamino)methylideneamino]-1-(5-phosphoribosyl)imidazole-4-carboxamide | cytosol | 5.3.1.16 | k141_13_13 | -
IG3PS: Imidazole-glycerol-3-phosphate synthase | L-Glutamine + 5-[(5-phospho-1-deoxyribulos-1-ylamino)methylideneamino]-1-(5-phosphoribosyl)imidazole-4-carboxamide → 5-Amino-1-(5-Phospho-D-ribosyl)imidazole-4-carboxamide + D-erythro-1-(Imidazol-4-yl)glycerol 3-phosphate + L-Glutamate + H+ | cytosol | 2.4.2.-, 4.1.3.- | k141_13_12 or k141_13_14 or (k141_13_12 and k141_13_14) | -
IGPDH: Imidazoleglycerol-phosphate dehydratase | D-erythro-1-(Imidazol-4-yl)glycerol 3-phosphate → H2O + 3-(Imidazol-4-yl)-2-oxopropyl phosphate | cytosol | 4.2.1.19 | k141_13_11 | -
HSTPT: Histidinol-phosphate transaminase | L-Glutamate + 3-(Imidazol-4-yl)-2-oxopropyl phosphate → 2-Oxoglutarate + L-Histidinol phosphate | cytosol | 2.6.1.9 | k141_13_10 or k141_251_48 or k141_37_14 | -
HISTP: Histidinol-phosphatase | H2O + L-Histidinol phosphate → L-Histidinol + Phosphate | cytosol | 3.1.3.15 | k141_13_11 or k141_260_30 | -
HDH: Histidinol dehydrogenase, cytosol | H2O + L-Histidinol + 2 NAD+ → 3 H+ + L-Histidine + 2 NADH | cytosol | 1.1.1.23 | k141_13_9 | -
HISDr: Histidase r | L-Histidine → Ammonium + Urocanate | cytosol | 4.3.1.3 | k141_251_163 | -
URCN: Urocanase | H2O + Urocanate → 4-Imidazolone-5-propanoate | cytosol | 4.2.1.49 | k141_251_158 | -
4IZ5PPH: 4 Imidazolone 5 propanoate propionase | 4-Imidazolone-5-propanoate + H2O → N-Formimino-L-glutamate | cytosol | - | k141_251_161 | -
NFLGLNH: N Formimino L glutamate formiminohydrolase | H2O + N-Formimino-L-glutamate → Formamide + L-Glutamate | cytosol | - | k141_251_162 | -
IZPN: Imidazolonepropionase | 4-Imidazolone-5-propanoate + H2O → N-Formimidoyl-L-glutamate | cytosol | 3.5.2.7 | k141_251_161 | -
FGLU: Formimidoylglutamase | N-Formimidoyl-L-glutamate + H2O → Formamide + L-Glutamate | cytosol | 3.5.3.8 | k141_251_162 | -
HISTD: Histidinol dehydrogenase | H2O + L-Histidinol + 2 NAD+ → 3 H+ + L-Histidine + 2 NADH | cytosol | 1.1.1.23 | k141_13_9 | -
HISTDa: Histidinol dehydrogenase step (Histidinal forming) | L-Histidinol + NAD+ ⇌ H+ + L-histidinal + NADH | cytosol | - | k141_13_9 | -
HISTDb: Histidinol dehydrogenase (histidine forming) | H2O + L-histidinal + NAD+ → 2 H+ + L-Histidine + NADH | cytosol | - | k141_13_9 | -